A KEGG organism pathway
Organism: Paucilactobacillus nenjiangensis (Prokaryotes > Bacteria > Bacilli > Paucilactobacillus)
The steps and any description are KEGG's general ones. This genome's genes are matched to them by orthology.

Reaction sequence 1
1. beta-D-Glucose 6-phosphate => D-Glucono-1,5-lactone 6-phosphate. beta-D-Glucose 6-phosphate + NADP+ <=> D-Glucono-1,5-lactone 6-phosphate + NADPH + H+ (R02736, EC 1.1.1.363, 1.1.1.49). Catalysed by glucose-6-phosphate 1-dehydrogenase: F0161_01795. Alternatively: beta-D-Glucose 6-phosphate + NAD+ <=> D-Glucono-1,5-lactone 6-phosphate + NADH + H+ (R10907, EC 1.1.1.363). Catalysed by glucose-6-phosphate 1-dehydrogenase: F0161_01795.
2. D-Glucono-1,5-lactone 6-phosphate => 6-Phospho-D-gluconate. D-Glucono-1,5-lactone 6-phosphate + H2O <=> 6-Phospho-D-gluconate (R02035, EC 3.1.1.31). Catalysed by 6-phosphogluconolactonase: F0161_07800.
3. 6-Phospho-D-gluconate => D-Ribulose 5-phosphate. 6-Phospho-D-gluconate + NADP+ <=> D-Ribulose 5-phosphate + CO2 + NADPH + H+ (R01528, EC 1.1.1.44). Catalysed by 6-phosphogluconate dehydrogenase: gndA (F0161_01775), gnd (F0161_01895). Alternatively: 6-Phospho-D-gluconate + NAD+ <=> D-Ribulose 5-phosphate + CO2 + NADH + H+ (R10221, EC 1.1.1.343). Catalysed by 6-phosphogluconate dehydrogenase: gndA, gnd.
4. D-Ribulose 5-phosphate <=> D-Xylulose 5-phosphate (R01529, EC 5.1.3.1). Catalysed by ribulose-phosphate 3-epimerase: F0161_05505.
5. From the product of step 3: D-Ribulose 5-phosphate <=> D-Ribose 5-phosphate. D-Ribose 5-phosphate <=> D-Ribulose 5-phosphate (R01056, EC 5.3.1.6). Catalysed by ribose 5-phosphate isomerase A: rpiA (F0161_03045), rpiA (F0161_04280).
6. D-Ribose 5-phosphate + D-Xylulose 5-phosphate <=> Sedoheptulose 7-phosphate + D-Glyceraldehyde 3-phosphate. Sedoheptulose 7-phosphate + D-Glyceraldehyde 3-phosphate <=> D-Ribose 5-phosphate + D-Xylulose 5-phosphate (R01641, EC 2.2.1.1). Catalysed by transketolase: tkt (F0161_04510).
7. Sedoheptulose 7-phosphate + D-Glyceraldehyde 3-phosphate <=> D-Erythrose 4-phosphate + D-Fructose 6-phosphate (R08575, EC 2.2.1.2). Catalysed by transaldolase: F0161_06055.
8. D-Erythrose 4-phosphate + D-Xylulose 5-phosphate <=> D-Fructose 6-phosphate + D-Glyceraldehyde 3-phosphate. D-Fructose 6-phosphate + D-Glyceraldehyde 3-phosphate <=> D-Erythrose 4-phosphate + D-Xylulose 5-phosphate (R01067, EC 2.2.1.1). Catalysed by transketolase: tkt.
9. D-Fructose 6-phosphate <=> alpha-D-Glucose 6-phosphate. alpha-D-Glucose 6-phosphate <=> D-Fructose 6-phosphate (R13199, EC 5.3.1.9). Catalysed by glucose-6-phosphate isomerase: F0161_08695.
10. alpha-D-Glucose 6-phosphate <=> beta-D-Glucose 6-phosphate (R02739, EC 5.3.1.9). Catalysed by glucose-6-phosphate isomerase: F0161_08695.

Reaction sequence 2
1. Glycerone phosphate <=> D-Glyceraldehyde 3-phosphate. D-Glyceraldehyde 3-phosphate <=> Glycerone phosphate (R01015, EC 5.3.1.1). Catalysed by triosephosphate isomerase (TIM): F0161_08950.
2. D-Glyceraldehyde 3-phosphate <=> 3-Phospho-D-glyceroyl phosphate. D-Glyceraldehyde 3-phosphate + Orthophosphate + NAD+ <=> 3-Phospho-D-glyceroyl phosphate + NADH + H+ (R01061, EC 1.2.1.12). Catalysed by glyceraldehyde 3-phosphate dehydrogenase (phosphorylating): gap (F0161_08970).
3. 3-Phospho-D-glyceroyl phosphate <=> 3-Phospho-D-glycerate. ATP + 3-Phospho-D-glycerate <=> ADP + 3-Phospho-D-glyceroyl phosphate (R01512, EC 2.7.2.3). Catalysed by phosphoglycerate kinase: F0161_08965.
4. 3-Phospho-D-glycerate <=> 2-Phospho-D-glycerate. 2-Phospho-D-glycerate <=> 3-Phospho-D-glycerate (R01518, EC 5.4.2.11). Catalysed by 2,3-bisphosphoglycerate-dependent phosphoglycerate mutase: F0161_09385, F0161_10045.
5. 2-Phospho-D-glycerate <=> Phosphoenolpyruvate. 2-Phospho-D-glycerate <=> Phosphoenolpyruvate + H2O (R00658, EC 4.2.1.11). Catalysed by enolase 1/2/3: F0161_08925.
6. Phosphoenolpyruvate => Pyruvate. ATP + Pyruvate <=> ADP + Phosphoenolpyruvate (R00200, EC 2.7.1.40). Catalysed by pyruvate kinase: pyk (F0161_06050).

Reaction sequence 3
1. Oxaloacetate + Acetyl-CoA <=> Citrate. Citrate + CoA <=> Acetyl-CoA + H2O + Oxaloacetate (R00351, EC 2.3.3.5). Catalysed by 2-methylcitrate synthase: F0161_03470.
2. Citrate => Isocitrate. Citrate <=> cis-Aconitate + H2O (R01325, EC 4.2.1.3). Catalysed by aconitate hydratase A / 2-methylisocitrate dehydratase: acnA (F0161_03465). Then: Isocitrate <=> cis-Aconitate + H2O (R01900, EC 4.2.1.3). Catalysed by aconitate hydratase A / 2-methylisocitrate dehydratase: acnA. Alternatively: Citrate <=> Isocitrate (R01324, EC 4.2.1.3). Catalysed by aconitate hydratase A / 2-methylisocitrate dehydratase: acnA.
3. Isocitrate => 2-Oxoglutarate. Isocitrate + NADP+ <=> Oxalosuccinate + NADPH + H+ (R01899, EC 1.1.1.42). Catalysed by isocitrate dehydrogenase: F0161_03475. Then: Oxalosuccinate <=> 2-Oxoglutarate + CO2 (R00268, EC 1.1.1.42). Catalysed by isocitrate dehydrogenase: F0161_03475. Alternatively: Isocitrate + NADP+ <=> 2-Oxoglutarate + CO2 + NADPH + H+ (R00267, EC 1.1.1.42). Catalysed by isocitrate dehydrogenase: F0161_03475.

Reaction sequence 4
1. L-Serine => O-Acetyl-L-serine. L-Serine + Acetyl-CoA <=> O-Acetyl-L-serine + CoA (R00586, EC 2.3.1.30). Catalysed by serine O-acetyltransferase: cysE (F0161_09835).
2. O-Acetyl-L-serine + Hydrogen sulfide => L-Cysteine. O-Acetyl-L-serine + Hydrogen sulfide <=> L-Cysteine + Acetate (R00897, EC 2.5.1.47). Catalysed by cysteine synthase: F0161_09845.

Reaction sequence 5
1. Acetyl-CoA <=> Acetyl phosphate. Acetyl-CoA + Orthophosphate <=> CoA + Acetyl phosphate (R00230, EC 2.3.1.8). Catalysed by phosphate acetyltransferase: pta (F0161_08890).
2. Acetyl phosphate <=> Acetate. ATP + Acetate <=> ADP + Acetyl phosphate (R00315, EC 2.7.2.1). Catalysed by acetate kinase: F0161_08050.

Reaction sequence 6 (genes listed for only part of it)
1. D-Gluconic acid => 2-Dehydro-3-deoxy-D-gluconate. Reaction R01538. No gene is listed for this step.
2. 2-Dehydro-3-deoxy-D-gluconate => 2-Dehydro-3-deoxy-6-phospho-D-gluconate. ATP + 2-Dehydro-3-deoxy-D-gluconate <=> ADP + 2-Dehydro-3-deoxy-6-phospho-D-gluconate (R01541, EC 2.7.1.45). Catalysed by 2-dehydro-3-deoxygluconokinase: F0161_00090.
3. 2-Dehydro-3-deoxy-6-phospho-D-gluconate <=> D-Glyceraldehyde 3-phosphate + Pyruvate (R05605, EC 4.1.2.14). Catalysed by 2-dehydro-3-deoxyphosphogluconate aldolase / (4S)-4-hydroxy-2-oxoglutarate aldolase: eda (F0161_03340).
4. D-Glyceraldehyde 3-phosphate <=> 3-Phospho-D-glyceroyl phosphate. Reaction R01061 (gap), as in step 2 of reaction sequence 2.
5. 3-Phospho-D-glyceroyl phosphate <=> 3-Phospho-D-glycerate. Reaction R01512 (F0161_08965), as in step 3 of reaction sequence 2.

Reaction sequence 7 (genes listed for only part of it)
1. 3-Phospho-D-glycerate => 3-Phosphonooxypyruvate. 3-Phospho-D-glycerate + NAD+ <=> 3-Phosphonooxypyruvate + NADH + H+ (R01513, EC 1.1.1.95). Catalysed by D-3-phosphoglycerate dehydrogenase / 2-oxoglutarate reductase: F0161_02545.
2. 3-Phosphonooxypyruvate => O-Phospho-L-serine. O-Phospho-L-serine + 2-Oxoglutarate <=> 3-Phosphonooxypyruvate + L-Glutamate (R04173, EC 2.6.1.52). Catalysed by phosphoserine aminotransferase: serC (F0161_02540).
3. O-Phospho-L-serine => L-Serine. Reaction R00582. No gene is listed for this step.

Further reactions
* Acetyl-CoA => Malonyl-CoA. ATP + Acetyl-CoA + HCO3- <=> ADP + Orthophosphate + Malonyl-CoA (R00742, EC 6.4.1.2). Catalysed by acetyl-CoA carboxylase, biotin carboxylase subunit: F0161_04490, F0161_09420, F0161_11160; acetyl-CoA carboxylase carboxyl transferase subunit alpha: F0161_09410, F0161_11170; acetyl-CoA carboxylase carboxyl transferase subunit beta: F0161_09415, F0161_11165; acetyl-CoA carboxylase biotin carboxyl carrier protein: F0161_04485, F0161_09425, F0161_11150.
* Fumarate <=> (S)-Malate. (S)-Malate <=> Fumarate + H2O (R01082, EC 4.2.1.2). Catalysed by fumarate hydratase, class II: F0161_06460, F0161_07190.
* Pyruvate => Phosphoenolpyruvate. ATP + Pyruvate + Orthophosphate <=> AMP + Phosphoenolpyruvate + Diphosphate (R00206, EC 2.7.9.1). Catalysed by pyruvate, orthophosphate dikinase: F0161_08865.
* Pyruvate => Oxaloacetate. ATP + Pyruvate + HCO3- <=> ADP + Orthophosphate + Oxaloacetate (R00344, EC 6.4.1.1). Catalysed by pyruvate carboxylase: F0161_07490.
* alpha-D-Glucose => alpha-D-Glucose 6-phosphate. ATP + alpha-D-Glucose <=> ADP + alpha-D-Glucose 6-phosphate (R01786, EC 2.7.1.2). Catalysed by glucokinase: F0161_05285.
* Glycine => L-Serine. 5,10-Methylenetetrahydrofolate + Glycine + H2O <=> Tetrahydrofolate + L-Serine (R00945, EC 2.1.2.1). Catalysed by glycine hydroxymethyltransferase: F0161_08540.
* Hydroxypyruvate => D-Glycerate. D-Glycerate + NAD+ <=> Hydroxypyruvate + NADH + H+ (R01388, EC 1.1.1.29). Catalysed by glycerate dehydrogenase: F0161_03735.
* Glycine => Ammonia. Glycine + Tetrahydrofolate + NAD+ <=> 5,10-Methylenetetrahydrofolate + Ammonia + CO2 + NADH + H+ (R01221, EC 1.4.1.27). Catalysed by dihydrolipoyl dehydrogenase: lpdA (F0161_07515).
* Formate + Tetrahydrofolate => 10-Formyltetrahydrofolate. Tetrahydrofolate + Formate + ATP <=> ADP + Orthophosphate + 10-Formyltetrahydrofolate (R00943, EC 6.3.4.3). Catalysed by formate--tetrahydrofolate ligase: F0161_05725.
* 10-Formyltetrahydrofolate => 5,10-Methenyltetrahydrofolate. 5,10-Methenyltetrahydrofolate + H2O <=> 10-Formyltetrahydrofolate + H+ (R01655, EC 3.5.4.9). Catalysed by methylenetetrahydrofolate dehydrogenase (NADP+) / methenyltetrahydrofolate cyclohydrolase: F0161_05400.
* 5,10-Methenyltetrahydrofolate => 5,10-Methylenetetrahydrofolate. 5,10-Methylenetetrahydrofolate + NADP+ <=> 5,10-Methenyltetrahydrofolate + NADPH (R01220, EC 1.5.1.5). Catalysed by methylenetetrahydrofolate dehydrogenase (NADP+) / methenyltetrahydrofolate cyclohydrolase: F0161_05400.
* Dihydrolipoylprotein => Lipoylprotein. Dihydrolipoylprotein + NAD+ <=> Lipoylprotein + NADH + H+ (R03815, EC 1.8.1.4). Catalysed by dihydrolipoyl dehydrogenase: lpdA.
* D-Ribose 5-phosphate <=> 5-Phospho-alpha-D-ribose 1-diphosphate. ATP + D-Ribose 5-phosphate <=> AMP + 5-Phospho-alpha-D-ribose 1-diphosphate (R01049, EC 2.7.6.1). Catalysed by ribose-phosphate pyrophosphokinase: F0161_07600, F0161_09810.
* (Z)-But-2-ene-1,2,3-tricarboxylate <=> (2S,3R)-3-Hydroxybutane-1,2,3-tricarboxylate. (2S,3R)-3-Hydroxybutane-1,2,3-tricarboxylate <=> (Z)-But-2-ene-1,2,3-tricarboxylate + H2O (R04425, EC 4.2.1.99). Catalysed by aconitate hydratase A / 2-methylisocitrate dehydratase: acnA.
* Pyruvate => Acetyl-CoA. Pyruvate + CoA + NAD+ <=> Acetyl-CoA + CO2 + NADH + H+ (R00209, EC 1.2.1.104). Catalysed by pyruvate dehydrogenase E1 component subunit alpha: pdhA (F0161_07530); pyruvate dehydrogenase E1 component subunit beta: F0161_07525; dihydrolipoyl dehydrogenase: lpdA; pyruvate dehydrogenase E2 component (dihydrolipoyllysine-residue acetyltransferase): F0161_07520.
* 2-Oxoglutarate => Succinyl-CoA. 2-Oxoglutarate + CoA + NAD+ <=> Succinyl-CoA + CO2 + NADH + H+ (R08549, EC 1.2.1.105). Catalysed by dihydrolipoyl dehydrogenase: lpdA.
* alpha-D-Glucose 6-phosphate <=> beta-D-Fructose 6-phosphate (R02740, EC 5.3.1.9). Catalysed by glucose-6-phosphate isomerase: F0161_08695.
* D-Gluconic acid => 6-Phospho-D-gluconate. ATP + D-Gluconic acid <=> ADP + 6-Phospho-D-gluconate (R01737, EC 2.7.1.12). Catalysed by gluconokinase: gntK (F0161_03910).

This pathway is Carbon metabolism - Paucilactobacillus nenjiangensis.
KEGG pathway lnn01200
Class: Pathway map

Modules complete in this genome
* Cysteine biosynthesis, serine => cysteine (M00021)
* Citrate cycle, first carbon oxidation, oxaloacetate => 2-oxoglutarate (M00010)
* Glycolysis, core module involving three-carbon compounds (M00002)
* Pentose phosphate pathway (Pentose phosphate cycle) (M00004)
* PRPP biosynthesis, ribose-5P => PRPP (M00005)
* Pentose phosphate pathway, oxidative phase, glucose-6P => ribulose-5P (M00006)
* Pentose phosphate pathway, non-oxidative phase, fructose-6P => ribose-5P (M00007)
* Phosphate acetyltransferase-acetate kinase pathway, acetyl-CoA => acetate (M00579)
* Pyruvate oxidation, pyruvate => acetyl-CoA (M00307)
